Calvin-Benson cycle in Arabidopsis thaliana
Subsystem of Model Exported from COBRA Toolbox (emilpaulitz/PCM), a genome-scale metabolic model of Arabidopsis thaliana. It holds 19 reactions and 54 genes.

1. (S)-Malate:NADP+ oxidoreductase(oxaloacetate-decarboxylating) (R00216), EC 1.1.1.40
   NADP+ + Malate → NADPH + CO2, carbon dioxide + Pyruvate  (chloroplast)
   Genes: lcl_JAMSHJ010000005.1_prot_KAI5403192.1_986 or lcl_JAMSHJ010000005.1_prot_KAI5403193.1_985
   Rhea 18253, 18254; KEGG R00216; MetaNetX MNXR101443

2. ATP:pyruvate,phosphate phosphotransferase (R00206), EC 2.7.9.1
   Adenosine 5-triphosphate + Orthophosphate + Pyruvate → Diphosphate, Pyrophosphate + Adenosine 5-monophosphate + Phosphoenolpyruvate + H+, proton  (chloroplast)
   Genes: KIW84_041071 or lcl_JAMSHJ010000004.1_prot_KAI5415889.1_1565 or lcl_JAMSHJ010000004.1_prot_KAI5415890.1_1566 or lcl_JAMSHJ010000004.1_prot_KAI5415894.1_1570
   Rhea 10756, 10757; KEGG R00206; MetaNetX MNXR103107

3. D-glyceraldehyde-3-phosphate:NAD+ oxidoreductase (phosphorylating) (R01061), EC 1.2.1.12, 1.2.1.59
   NAD+ + Orthophosphate + Glyceraldehyde 3-phosphate ⇌ NADH + H+, proton + 3-Phospho-D-glyceroyl phosphate  (chloroplast)
   Genes: lcl_JAMSHJ010000001.1_prot_KAI5440765.1_441 or lcl_JAMSHJ010000003.1_prot_KAI5425601.1_1991
   Rhea 10300, 10301; KEGG R01061; MetaNetX MNXR191943

4. D-glyceraldehyde-3-phosphate:NADP+ oxidoreductase (phosphorylating) (R01063), EC 1.2.1.13, 1.2.1.59
   NADPH + H+, proton + 3-Phospho-D-glyceroyl phosphate → NADP+ + Orthophosphate + Glyceraldehyde 3-phosphate  (chloroplast)
   Genes: ((lcl_JAMSHJ010000003.1_prot_KAI5427879.1_4269 or lcl_JAMSHJ010000003.1_prot_KAI5427880.1_4270) and (lcl_JAMSHJ010000005.1_prot_KAI5402625.1_418 or lcl_JAMSHJ010000005.1_prot_KAI5402626.1_420)) or ((lcl_JAMSHJ010000005.1_prot_KAI5402625.1_418 or lcl_JAMSHJ010000005.1_prot_KAI5402626.1_420) and (lcl_JAMSHJ010000003.1_prot_KAI5427879.1_4269 or lcl_JAMSHJ010000003.1_prot_KAI5427880.1_4270))
   Rhea 10296, 10297; KEGG R01063; MetaNetX MNXR191945

5. D-glyceraldehyde-3-phosphate aldose-ketose-isomerase (R01015), EC 5.3.1.1
   Glyceraldehyde 3-phosphate ⇌ Dihydroxyacetone phosphate  (chloroplast)
   Genes: KIW84_031555 or lcl_JAMSHJ010000003.1_prot_KAI5425780.1_2170
   Rhea 18585, 18586; KEGG R01015; MetaNetX MNXR146574

6. D-fructose-1,6-bisphosphate D-glyceraldehyde-3-phosphate-lyase (glycerone-phosphate-forming) (R01068), EC 4.1.2.13
   Fructose 1,6-bisphosphate ⇌ 4 H+, proton + Dihydroxyacetone phosphate + Glyceraldehyde 3-phosphate  (chloroplast)
   Genes: KIW84_065976 or KIW84_074187 or KIW84_074188 or lcl_JAMSHJ010000006.1_prot_KAI5401327.1_8680 or lcl_JAMSHJ010000007.1_prot_KAI5388394.1_5990 or lcl_JAMSHJ010000007.1_prot_KAI5388395.1_5992 or lcl_JAMSHJ010000007.1_prot_KAI5388396.1_5991
   Rhea 14729, 14730; KEGG R01068; MetaNetX MNXR153519

7. D-Fructose 6-phosphate:D-glyceraldehyde-3-phosphate glycolaldehyde transferase (R01067), EC 2.2.1.1
   D-Fructose 6-phosphate + Glyceraldehyde 3-phosphate ⇌ 2 H+, proton + Xylulose 5-phosphate + Erythrose 4-phosphate  (chloroplast)
   Genes: KIW84_066448 or KIW84_076434 or lcl_JAMSHJ010000006.1_prot_KAI5401987.1_9340 or lcl_JAMSHJ010000007.1_prot_KAI5391616.1_9212
   Rhea 27626, 27627; KEGG R01067; MetaNetX MNXR106812

8. D-xylulose-5-phosphate:thiamin diphosphate glycolaldehydetransferase; (R06861), EC 2.2.1.1
   ThPP, Thiamine pyrophosphate + 2 H+, proton + Xylulose 5-phosphate ⇌ Glyceraldehyde 3-phosphate + alpha,beta-Dihydroxyethyl-TPP  (chloroplast)
   Genes: KIW84_066448 or KIW84_076434 or lcl_JAMSHJ010000006.1_prot_KAI5401987.1_9340 or lcl_JAMSHJ010000007.1_prot_KAI5391616.1_9212
   KEGG R06861; MetaNetX MNXR110598

9. D-sedoheptulose-7-phosphate:thiamin diphosphate glycolaldehydetransferase (R06863), EC 2.2.1.1
   ThPP, Thiamine pyrophosphate + 2 H+, proton + Sedoheptulose 7-phosphate ⇌ D-Ribose 5-phosphate + alpha,beta-Dihydroxyethyl-TPP  (chloroplast)
   Genes: KIW84_066448 or KIW84_076434 or lcl_JAMSHJ010000006.1_prot_KAI5401987.1_9340 or lcl_JAMSHJ010000007.1_prot_KAI5391616.1_9212
   KEGG R06863; MetaNetX MNXR143595

10. D-ribose-5-phosphate aldose-ketose-isomerase (R01056), EC 5.3.1.6
   D-Ribose 5-phosphate ⇌ Ribulose 5-phosphate  (chloroplast)
   Genes: KIW84_030372 or KIW84_071680
   KEGG R01056; MetaNetX MNXR189850

11. Ru5P kinase (Ru5PK_h), EC 2.7.1.19
   Adenosine 5-triphosphate + Ribulose 5-phosphate → Adenosine 5-diphosphate + H+, proton + Ribulose 1,5-bisphosphate  (chloroplast)
   Genes: KIW84_024088 or lcl_JAMSHJ010000002.1_prot_KAI5438205.1_5700
   Rhea 19365, 19366; KEGG R01523; MetaNetX MNXR191166

12. ATP:3-phospho-D-glycerate 1-phosphotransferase (R01512), EC 2.7.2.3
   Adenosine 5-triphosphate + 3-Phosphoglycerate ⇌ Adenosine 5-diphosphate + 3-Phospho-D-glyceroyl phosphate  (chloroplast)
   Genes: KIW84_010283 or lcl_JAMSHJ010000001.1_prot_KAI5440752.1_428 or lcl_JAMSHJ010000001.1_prot_KAI5440753.1_429 or lcl_JAMSHJ010000001.1_prot_KAI5440754.1_430
   Rhea 14801, 14802; KEGG R01512; MetaNetX MNXR191159

13. phosphate:oxaloacetate carboxy-lyase (adding phosphate;phosphoenolpyruvate-forming) (R00345), EC 4.1.1.31
   Orthophosphate + Oxaloacetate + H+, proton → H2O, water + CO2, carbon dioxide + Phosphoenolpyruvate  (chloroplast)
   KEGG R00345; MetaNetX MNXR103096
   Note: Imported from aragem model, gpr from Uniprot

14. D-Fructose-1,6-bisphosphate 1-phosphohydrolase (R00762), EC 3.1.3.11
   H2O, water + Fructose 1,6-bisphosphate → Orthophosphate + 2 H+, proton + D-Fructose 6-phosphate  (chloroplast)
   Genes: KIW84_034367 or lcl_JAMSHJ010000003.1_prot_KAI5429751.1_6141
   Rhea 11064, 11065; KEGG R00762; MetaNetX MNXR147046

15. RuBisCO (RBC_h), EC 4.1.1.39
   H2O, water + CO2, carbon dioxide + Ribulose 1,5-bisphosphate → 2 H+, proton + 2 3-Phosphoglycerate + rubisco carboxylation/oxygenation constraint  (chloroplast)
   Genes: ((lcl_JAMSHJ010000001.1_prot_KAI5448375.1_8052 or lcl_JAMSHJ010000001.1_prot_KAI5448376.1_8051 or lcl_JAMSHJ010000002.1_prot_KAI5436181.1_3676 or lcl_JAMSHJ010000002.1_prot_KAI5438038.1_5533 or lcl_JAMSHJ010000003.1_prot_KAI5430483.1_6873 or lcl_JAMSHJ010000004.1_prot_KAI5421743.1_7419 or lcl_JAMSHJ010000004.1_prot_KAI5421757.1_7433 or rbcL_GeneID:9073048_ribulose) and RBCS1A) or ((lcl_JAMSHJ010000001.1_prot_KAI5448375.1_8052 or lcl_JAMSHJ010000001.1_prot_KAI5448376.1_8051 or lcl_JAMSHJ010000002.1_prot_KAI5436181.1_3676 or lcl_JAMSHJ010000002.1_prot_KAI5438038.1_5533 or lcl_JAMSHJ010000003.1_prot_KAI5430483.1_6873 or lcl_JAMSHJ010000004.1_prot_KAI5421743.1_7419 or lcl_JAMSHJ010000004.1_prot_KAI5421757.1_7433 or rbcL_GeneID:9073048_ribulose) and RBCS3B) or ((lcl_JAMSHJ010000001.1_prot_KAI5448375.1_8052 or lcl_JAMSHJ010000001.1_prot_KAI5448376.1_8051 or lcl_JAMSHJ010000002.1_prot_KAI5436181.1_3676 or lcl_JAMSHJ010000002.1_prot_KAI5438038.1_5533 or lcl_JAMSHJ010000003.1_prot_KAI5430483.1_6873 or lcl_JAMSHJ010000004.1_prot_KAI5421743.1_7419 or lcl_JAMSHJ010000004.1_prot_KAI5421757.1_7433 or rbcL_GeneID:9073048_ribulose) and RBCS2B) or ((lcl_JAMSHJ010000001.1_prot_KAI5448375.1_8052 or lcl_JAMSHJ010000001.1_prot_KAI5448376.1_8051 or lcl_JAMSHJ010000002.1_prot_KAI5436181.1_3676 or lcl_JAMSHJ010000002.1_prot_KAI5438038.1_5533 or lcl_JAMSHJ010000003.1_prot_KAI5430483.1_6873 or lcl_JAMSHJ010000004.1_prot_KAI5421743.1_7419 or lcl_JAMSHJ010000004.1_prot_KAI5421757.1_7433 or rbcL_GeneID:9073048_ribulose) and RBCS1B)
   Rhea 23124, 23125; KEGG R00024; MetaNetX MNXR191185

16. sedoheptulose 1,7-bisphosphate D-glyceraldehyde-3-phosphate-lyase (R01829), EC 4.1.2.13
   Sedoheptulose 1,7-bisphosphate ⇌ Dihydroxyacetone phosphate + Erythrose 4-phosphate  (chloroplast)
   Genes: KIW84_065976 or KIW84_074187 or KIW84_074188 or lcl_JAMSHJ010000006.1_prot_KAI5401327.1_8680 or lcl_JAMSHJ010000007.1_prot_KAI5388394.1_5990 or lcl_JAMSHJ010000007.1_prot_KAI5388395.1_5992 or lcl_JAMSHJ010000007.1_prot_KAI5388396.1_5991
   Rhea 30167, 30168; KEGG R01829; MetaNetX MNXR146784

17. L-alanine:2-oxoglutarate aminotransferase (R00258), EC 2.6.1.2
   alpha-Ketoglutarate, 2-Oxoglutarate + L-Alanine ⇌ Pyruvate + Glutamate  (chloroplast)
   Genes: lcl_JAMSHJ010000002.1_prot_KAI5436809.1_4304 or lcl_JAMSHJ010000004.1_prot_KAI5422252.1_7928 or lcl_JAMSHJ010000004.1_prot_KAI5422253.1_7929
   Rhea 19453, 19454; KEGG R00258; MetaNetX MNXR95698

18. L-Aspartate:2-oxoglutarate aminotransferase (R00355), EC 2.6.1.1
   alpha-Ketoglutarate, 2-Oxoglutarate + Aspartate ⇌ Glutamate + Oxaloacetate  (chloroplast)
   Genes: KIW84_060753 or KIW84_071423 or lcl_JAMSHJ010000006.1_prot_KAI5393753.1_1106 or lcl_JAMSHJ010000006.1_prot_KAI5393754.1_1107
   Rhea 21824, 21825; KEGG R00355; MetaNetX MNXR192556

19. (S)-malate:NAD+ oxidoreductase (decarboxylating) (R00214), EC 1.1.1.38, 1.1.1.39
   NAD+ + Malate → NADH + CO2, carbon dioxide + Pyruvate  (chloroplast)
   Rhea 12653, 12654; KEGG R00214; MetaNetX MNXR101446
   Note: Imported from aragem model, gpr from Uniprot